One subsystem of AGORA2 Streptococcus oralis SK1074, a genome-scale metabolic model of Streptococcus oralis SK1074, version 2.01: 18 reactions and 25 genes.

1. acetate kinase, EC 2.7.2.1
   Acetate + ATP <-> Acetyl phosphate + ADP  (cytosol)
   Genes: WP_000167791.1 or HMPREF1047_RS10485

2. phosphotransacetylase, EC 2.3.1.8
   Acetyl-CoA + phosphate <-> Acetyl phosphate + CoA  (cytosol)
   Genes: HMPREF1047_RS07470 or WP_000451564.1

3. (R)-Acetoin racemase
   (R)-Acetoin <-> (S)-Acetoin  (cytosol)
   Genes: WP_000085000.1 or HMPREF1047_RS02545

4. alcohol dehydrogenase (glycerol), EC 1.1.1.1
   D-Glyceraldehyde + H+ + NADH <-> Glycerol + NAD+  (cytosol)
   Genes: HMPREF1047_RS10440 or HMPREF1047_RS03895

5. Lactaldehyde Dehydrogenase, EC 1.2.1.22
   H2O + (S)-lactaldehyde + NAD+ -> 2 H+ + L-lactate + NADH  (cytosol)
   Genes: HMPREF1047_RS08440

6. S lactate acetaldehyde lyase formate forming
   L-lactate -> Acetaldehyde + Formate  (cytosol)
   Genes: HMPREF1047_RS09650

7. acetaldehyde dehydrogenase (acetylating), EC 1.2.1.10
   Acetaldehyde + CoA + NAD+ <-> Acetyl-CoA + H+ + NADH  (cytosol)
   Genes: HMPREF1047_RS10440

8. Acetyl-CoA:carbon-dioxide ligase (ADP-forming), EC 6.4.1.2
   Acetyl-CoA + Carboxybiotin-carboxyl-carrier protein -> Holocarboxylase (biotin covalent bound to Lys residue of apoC) + Malonyl-CoA  (cytosol)
   Genes: HMPREF1047_RS04680 and HMPREF1047_RS04675

9. L-Lactate dehydrogenase, irreversible
   2 Ferricytochrome c + L-lactate -> 2 Ferrocytochrome C + 2 H+ + Pyruvate  (cytosol)
   Genes: HMPREF1047_RS09515 or WP_000204722.1

10. 2-aceto-2-hydroxybutanoate synthase, EC 2.2.1.6
   2-Oxobutanoate + H+ + Pyruvate -> (S)-2-Aceto-2-hydroxybutanoate + CO2  (cytosol)
   Genes: WP_000411752.1

11. pyruvate formate lyase, EC 2.3.1.54
   CoA + Pyruvate -> Acetyl-CoA + Formate  (cytosol)
   Genes: HMPREF1047_RS04305 or HMPREF1047_RS02575

12. pyruvate oxidase, EC 1.2.3.3
   H+ + O2 + phosphate + Pyruvate -> Acetyl phosphate + CO2 + Hydrogen peroxide  (cytosol)
   Genes: WP_000191816.1 or HMPREF1047_RS05520

13. L-Lactate dehydrogenase (ubiquinone), EC 1.1.2.3
   L-lactate + Ubiquinone-8 -> Pyruvate + Ubiquinol-8  (cytosol)
   Genes: WP_000204722.1 or HMPREF1047_RS09515

14. L-Lactate dehydrogenase (menaquinone), EC 1.1.2.3
   L-lactate + Menaquinone 8 -> Menaquinol 8 + Pyruvate  (cytosol)
   Genes: WP_000204722.1 or HMPREF1047_RS09515

15. Lactaldehyde reductase (glycolaldehyde)
   glycolaldehyde + H+ + NADH <-> 1,2-Ethanediol + NAD+  (cytosol)
   Genes: WP_000190429.1

16. phosphoenolpyruvate carboxylase, reversible, EC 4.1.1.31
   H+ + Oxaloacetate + phosphate <-> CO2 + H2O + Phosphoenolpyruvate  (cytosol)
   Genes: HMPREF1047_RS06525 or WP_000058171.1

17. Hydroxyacylglutathione Hydrolase, EC 3.1.2.6
   H2O + (R)-S-lactoylglutathionate(1-) -> Reduced glutathione + H+ + D-lactate  (cytosol)
   Genes: HMPREF1047_RS05040

18. Lactoylglutathione Lyase, EC 4.4.1.5
   Reduced glutathione + methylglyoxal -> (R)-S-lactoylglutathionate(1-)  (cytosol)
   Genes: WP_000157146.1 or HMPREF1047_RS06310

Genes: HMPREF1047_RS10440, HMPREF1047_RS04680, HMPREF1047_RS04675, WP_000411752.1, WP_000167791.1, HMPREF1047_RS10485, WP_000085000.1, HMPREF1047_RS02545, HMPREF1047_RS03895, HMPREF1047_RS05040, HMPREF1047_RS09650, HMPREF1047_RS08440, WP_000190429.1, WP_000157146.1, HMPREF1047_RS06310, HMPREF1047_RS09515, WP_000204722.1, HMPREF1047_RS04305, HMPREF1047_RS02575, HMPREF1047_RS06525, WP_000058171.1, HMPREF1047_RS07470, WP_000451564.1, WP_000191816.1, HMPREF1047_RS05520

Subsystem: Pyruvate metabolism